One subsystem of 654.213 (emmamglass/ProbioticsAndWomensHealth), a genome-scale metabolic model of Aeromonas veronii: 33 reactions and 40 genes.
The model file names no subsystems; reactions are grouped by the subsystem or pathway that their identifiers have in BiGG, VMH, KEGG or MetaCyc, so a group may be only a fragment of its pathway.
Identifiers like avr:B565_1476 are KEGG genes, often of other species, which seem to stand in for this genome's matching genes.

- 2-Octaprenylphenol + NADPH + O2 + H+ → 2-Octaprenyl-6-hydroxyphenol + H2O + NADP in the cytosol. rxn03394 (EC 1.14.13.-), encoded by avr:B565_1476.
- S-Adenosyl-L-methionine + 2-Octaprenyl-6-hydroxyphenol ⇌ 2-Octaprenyl-6-methoxyphenol + S-Adenosyl-homocysteine + H+ in the cytosol. S-Adenosyl-L-Methionine:3-(All-Trans-Octaprenyl)Benzene-1,2-Diol 2-O-Methyltransferase (EC 2.1.1.222), encoded by avr:B565_1909 or agv:OJF2_01970 or bhan:CGC63_11090 or pspg:AK823_00775.
- S-Adenosyl-L-methionine + 2-Octaprenyl-3-methyl-5-hydroxy-6-methoxy-1,4-benzoquinone ⇌ Ubiquinone-8 + S-Adenosyl-homocysteine + 3 H+ in the cytosol. R05614 (EC 2.1.1.64), encoded by avr:B565_1909 or agv:OJF2_01970 or bhan:CGC63_11090 or pspg:AK823_00775.
- S-Adenosyl-L-methionine + 3-Polyprenylcatechol ⇌ 2-Polyprenyl-6-methoxyphenol + S-Adenosyl-homocysteine + H+ in the cytosol. S-Adenosyl-L-Methionine:3-Polyprenylcatechol 1-O-Methyltransferase; (EC 2.1.1.-, 2.1.1.222), encoded by avr:B565_1909 or agv:OJF2_01970 or bhan:CGC63_11090 or pspg:AK823_00775.
- 2-Polyprenyl-3-methyl-5-hydroxy-6-methoxy-1,4-benzoquinone + S-Adenosyl-L-methionine ⇌ Q + S-Adenosyl-homocysteine in the cytosol. R08781 (EC 2.1.1.114, 2.1.1.64), encoded by avr:B565_1909 or agv:OJF2_01970 or bhan:CGC63_11090 or pspg:AK823_00775.
- 2-Polyprenyl-6-methoxy-1,4-benzoquinone + S-Adenosyl-L-methionine ⇌ 2-Polyprenyl-3-methyl-6-methoxy-1,4-benzoquinone + S-Adenosyl-homocysteine + H+ in the cytosol. R08774 (EC 2.1.1.201), encoded by din:Selin_2007 or avr:B565_3985 or nhl:Nhal_3597 or halj:G9465_09405.
- 2dmmq7 + S-Adenosyl-L-methionine ⇌ S-Adenosyl-homocysteine + H+ + mql7 in the cytosol. S-Adenosyl-L-Methione:Demethylmenaquinone Methyltransferase (EC 2.1.1.163), encoded by din:Selin_2007 or avr:B565_3985 or nhl:Nhal_3597 or halj:G9465_09405.
- Demethylmenaquinol + S-Adenosyl-L-methionine ⇌ S-Adenosyl-homocysteine + H+ + Menaquinol in the cytosol. S-adenosyl-L-methione:demethylmenaquinol methyltransferase (EC 2.1.1.163), encoded by din:Selin_2007 or avr:B565_3985 or nhl:Nhal_3597 or halj:G9465_09405.
- NADH + H+ + mql7 ⇌ NAD + Menaquinol in the cytosol. Nadh:Menaquinone Oxidoreductase (EC 1.6.5.2), encoded by dat:HRM2_16600 or esj:SJ05684_b55300 or dgi:Desgi_2643 or avo:AMS64_12480 or pbs:Plabr_0606.
- NADPH + O2 + 2-Polyprenyl-3-methyl-6-methoxy-1,4-benzoquinone ⇌ 2-Polyprenyl-3-methyl-5-hydroxy-6-methoxy-1,4-benzoquinone + H2O + NADP in the cytosol. R08775 (EC 1.14.13.-), encoded by avr:B565_0918.
- O2 + 2-Polyprenyl-6-methoxyphenol ⇌ 2-Polyprenyl-6-methoxy-1,4-benzoquinone + H2O in the cytosol. R08773 (EC 1.14.13.-), encoded by avr:B565_1475.
- 2-Polyprenylphenol + NADPH + O2 + H+ ⇌ 3-Polyprenylcatechol + H2O + NADP in the cytosol. 2-polyprenylphenol,NADPH:oxygen oxidoreductase (6-hydroxylating), encoded by avr:B565_1476.
- Chorismate ⇌ Isochorismate in the cytosol. Menf (EC 5.4.4.2, 5.4.99.6), encoded by avo:AMS64_15955 or avo:AMS64_03890 or obt:OPIT5_19020.
- 2-Oxoglutarate + H+ + Isochorismate → CO2 + 2-Succinyl-5-enolpyruvyl-6-hydroxy-3-cyclohexene-1-carboxylate in the cytosol. Sephchc Synthase (EC 2.2.1.9), encoded by avr:B565_0486.
- 2-Succinyl-5-enolpyruvyl-6-hydroxy-3-cyclohexene-1-carboxylate → SHCHC + Pyruvate in the cytosol. 5-Enolpyruvoyl-6-Hydroxy-2-Succinylcyclohex-3-Ene-1-Carboxylate Pyruvate-Lyase [(1R,6R)-6-Hydroxy-2-Succinylcyclohexa-2,4-Diene-1-Carboxylate-Forming] (EC 4.2.99.20), encoded by pmat:BBI11_06990 or avr:B565_0485.
- SHCHC → Succinylbenzoate + H2O in the cytosol. (1R,6R)-6-hydroxy-2-succinylcyclohexa-2,4-diene-1-carboxylate hydrolyase (2-succinylbenzoate-forming) (EC 4.2.1.113), encoded by avo:AMS64_03870.
- Succinylbenzoate + ATP + CoA → Succinylbenzoyl-CoA + PPi + AMP + H+ in the cytosol. O-Succinylbenzoate:CoA ligase (AMP-forming) (EC 6.2.1.26), encoded by avo:AMS64_03865.
- Succinylbenzoyl-CoA + H+ ⇌ H2O + 1,4-Dihydroxy-2-naphthoyl-CoA in the cytosol. Naphthoate Synthase (EC 4.1.3.36), encoded by avr:B565_0484.
- 1,4-Dihydroxy-2-naphthoyl-CoA + H2O → 1-4-Dihydroxy-2-naphthoate + CoA + H+ in the cytosol. 1,4-dihydroxy-2-naphthoyl-CoA hydrolase (EC 3.1.2.28), encoded by amq:AMETH_6201 or avr:B565_1553.
- Phytyl diphosphate + 1-4-Dihydroxy-2-naphthoate → Demethylphylloquinone + CO2 + PPi + 2 H+ in the cytosol. rxn04673 (EC 2.5.1.-), encoded by avo:AMS64_03895.
- Demethylphylloquinone + S-Adenosyl-L-methionine → Vitamin K1 + S-Adenosyl-homocysteine + H+ in the cytosol. rxn04674 (EC 2.1.1.163), encoded by din:Selin_2007 or avr:B565_3985 or nhl:Nhal_3597 or halj:G9465_09405.
- 2-Octaprenyl-6-methoxy-1,4-benzoquinone + S-Adenosyl-L-methionine → 2-Octaprenyl-3-methyl-6-methoxy-1,4-benzoquinone + S-Adenosyl-homocysteine + H+ in the cytosol. rxn03397_c (EC 2.1.1.201), encoded by din:Selin_2007 or avr:B565_3985 or nhl:Nhal_3597 or halj:G9465_09405.
- NADPH + O2 + 3 H+ + 2-Octaprenyl-3-methyl-6-methoxy-1,4-benzoquinone → 2-Octaprenyl-3-methyl-5-hydroxy-6-methoxy-1,4-benzoquinone + H2O + NADP in the cytosol. 2-Octaprenyl-3-Methyl-6-Methoxy-1,4-Benzoquinone ,Nadph2:Oxygen Oxidoreductase (EC 1.14.13.-), encoded by avr:B565_0918.
- CO2 + 2-Polyprenylphenol ⇌ 4-Hydroxy-3-polyprenylbenzoate + H+ in the cytosol. 4-hydroxy-3-polyprenylbenzoate carboxy-lyase (EC 4.1.1.-), encoded by avo:AMS64_04900 or avr:B565_3965 or din:Selin_2041.
- Polyprenyl diphosphate + 4-Hydroxybenzoate ⇌ PPi + H+ + 4-Hydroxy-3-polyprenylbenzoate in the cytosol. Polyisopentenylpyrolinate:4-hydroxybenzoate nonaprenyltransferase (EC 2.5.1.-, 2.5.1.39), encoded by avr:B565_3885.
- Chorismate → Pyruvate + 4-Hydroxybenzoate in the cytosol. chorismate pyruvate-lyase (4-hydroxybenzoate-forming) (EC 4.1.3.40), encoded by avo:AMS64_01225.
- 4-Hydroxybenzoate + Farnesylfarnesylgeraniol → 3-Octaprenyl-4-hydroxybenzoate + PPi + H+ in the cytosol. All-Trans-Octaprenyl-Diphosphate:4-Hydroxybenzoate 3-Octaprenyltransferase (EC 2.5.1.-, 2.5.1.39), encoded by avr:B565_3885.
- 2-Oxoglutarate + L-Tyrosine ⇌ L-Glutamate + p-hydroxyphenylpyruvate in the cytosol. Tyrosine Transaminase (EC 2.6.1.1, 2.6.1.5, 2.6.1.57), encoded by avr:B565_2496 or avo:AMS64_09100 or avo:AMS64_20525.
- p-hydroxyphenylpyruvate + O2 → CO2 + Homogentisate in the cytosol. 4-Hydroxyphenylpyruvate-Dioxygenase-Rxn.E (EC 1.13.11.27), encoded by avo:AMS64_14680.
- Dehypoxanthine futalosine → Cyclic de-hypoxanthine futalosine + 2 H+ in the cytosol. R08588 (EC 1.21.-.-), encoded by tts:Ththe16_1102.
- 4-Hydroxybenzoyl-CoA + H2O → CoA + H+ + 4-Hydroxybenzoate in the cytosol. 4-Hydroxybenzoyl-CoA hydrolase (EC 3.1.2.23), encoded by psh:Psest_1498.
- delta-Tocopherol + S-Adenosyl-L-methionine → beta-Tocopherol + S-Adenosyl-homocysteine + H+ in the cytosol. RXN-2562 (EC 2.1.1.95), encoded by rev:HUE57_04210.
- gamma-Tocopherol + S-Adenosyl-L-methionine → Vitamin E + S-Adenosyl-homocysteine + H+ in the cytosol. S-adenosyl-L-methionine:gamma-tocopherol 5-O-methyltransferase (EC 2.1.1.95), encoded by rev:HUE57_04210.

Genes: avr:B565_1476, avr:B565_1909, agv:OJF2_01970, bhan:CGC63_11090, pspg:AK823_00775, dat:HRM2_16600, esj:SJ05684_b55300, dgi:Desgi_2643, avo:AMS64_12480, pbs:Plabr_0606, avo:AMS64_15955, avo:AMS64_03890, obt:OPIT5_19020, din:Selin_2007, avr:B565_3985, nhl:Nhal_3597, halj:G9465_09405, pmat:BBI11_06990, avr:B565_0485, avo:AMS64_04900, avr:B565_3965, din:Selin_2041, avo:AMS64_01225, avo:AMS64_14680, amq:AMETH_6201, avr:B565_1553, avo:AMS64_03870, avr:B565_0484, avr:B565_2496, avo:AMS64_09100, avo:AMS64_20525, avr:B565_0918, avr:B565_0486, avr:B565_1475, tts:Ththe16_1102, psh:Psest_1498, avo:AMS64_03895, rev:HUE57_04210, avo:AMS64_03865, avr:B565_3885

Subsystem: Ubiquinone and other terpenoid-quinone biosynthesis